KBase model GCF_000012845.1: Methane metabolism
Organism: Parabacteroides distasonis ATCC 8503
3 reactions and 5 genes.
The model file names no subsystems; reactions are grouped by the subsystem or pathway that their identifiers have in BiGG, VMH, KEGG or MetaCyc, so a group may be only a fragment of its pathway.

1. ATP:D-fructose-6-phosphate 1-phosphotransferase, EC 2.7.1.11
   ATP + D-fructose-6-phosphate ⇌ ADP + H+ + D-fructose-1,6-bisphosphate  (cytosol)
   Genes: BDI_RS14145 and BDI_RS18705
   KEGG R00756

2. D-Fructose-1,6-bisphosphate 1-phosphohydrolase, EC 3.1.3.11
   H2O + D-fructose-1,6-bisphosphate → Phosphate + D-fructose-6-phosphate  (cytosol)
   Genes: BDI_RS18355
   KEGG R00762

3. D-fructose-1,6-bisphosphate D-glyceraldehyde-3-phosphate-lyase (glycerone-phosphate-forming), EC 4.1.2.13
   D-fructose-1,6-bisphosphate ⇌ Glycerone-phosphate + Glyceraldehyde3-phosphate  (cytosol)
   Genes: BDI_RS09730 or BDI_RS07385
   KEGG R01068